Pathway: Nitrogen cycle - Aeromonas hydrophila AH10
KEGG pathway ahi01310
Organism: Aeromonas hydrophila AH10 (Prokaryotes > Bacteria > other Gammaproteobacteria > Aeromonas)
Derived from the reference map by orthology, which does not show that the pathway is active here.
Class: Pathway map

Dissimilatory nitrate reduction, nitrate => ammonia (module M00530, complete in this genome):
Step 1: Nitrate => Nitrite. Nitrite + Acceptor + H2O <=> Nitrate + Reduced acceptor (R00798, EC 1.7.99.-). Catalysed by nitrate reductase (cytochrome): VU14_14630; nitrate reductase (cytochrome), electron transfer subunit: VU14_14615. Alternatively: 2 Ferrocytochrome + Nitrate <=> 2 Ferricytochrome + Nitrite + H2O (R03071, EC 1.9.6.1). Catalysed by nitrate reductase (cytochrome): VU14_14630.
Step 2: Nitrite => Ammonia. Ammonia + 3 NAD+ + 2 H2O <=> Nitrite + 3 NADH + 3 H+ (R00787, EC 1.7.1.15). Catalysed by nitrite reductase (NADH) large subunit: VU14_01075; nitrite reductase (NADH) small subunit: nirD (VU14_01070). Alternatively: Ammonia + 2 H2O + 6 Ferricytochrome c <=> Nitrite + 6 Ferrocytochrome c + 6 H+ (R05712, EC 1.7.2.2). Catalysed by nitrite reductase (cytochrome c-552): nrfA (VU14_12365).

Modules complete in this genome:
- Dissimilatory nitrate reduction, nitrate => ammonia (M00530)
